Fatty acid synthesis in Enterococcus faecium VRE 84
Subsystem of AGORA2 Enterococcus faecium VRE 84, a genome-scale metabolic model of Enterococcus faecium VRE 84, version 2.01. It holds 101 reactions and 8 genes.

reaction | equation | compartment | EC | gene rule | PMID
2-methylpropionyl-ACPmalonyl-[acyl-carrier-protein] C-acyltransferase (decarboxylating) | 2-methylpropionyl-ACP,isobutyryl-ACP + H+ + Malonyl-[acyl-carrier protein] -> 4-methyl-3-oxo-pentanoyl-ACP + acyl carrier protein + CO2 | cytosol | 2.3.1.41 | SMG_RS19315 and SMG_RS19295 | -
4-methyl-3-oxo-pentanoyl-ACPNADP+ oxidoreductase | 4-methyl-3-oxo-pentanoyl-ACP + H+ + NADPH <-> 4-methyl-3-hydroxy-pentanoyl-ACP + NADP+ | cytosol | 1.1.1.100 | SMG_RS14440 or SMG_RS04725 or SMG_RS19310 | -
3-methylbutanoyl-ACPmalonyl-[acyl-carrier-protein] C-acyltransferase (decarboxylating) | 3-methylbutanoyl-ACP,isovaleryl-ACP + H+ + Malonyl-[acyl-carrier protein] -> 5-methyl-3-oxo-hexanoyl-ACP + acyl carrier protein + CO2 | cytosol | 2.3.1.41 | SMG_RS19295 and SMG_RS19315 | -
5-methyl-3-oxo-hexanoyl-ACPNADP+ oxidoreductase | 5-methyl-3-oxo-hexanoyl-ACP + H+ + NADPH <-> 5-methyl-3-hydroxy-hexanoyl-ACP + NADP+ | cytosol | 1.1.1.100 | SMG_RS04725 or SMG_RS19310 or SMG_RS14440 | -
5-methyl-3-hydroxy-hexanoyl-ACP hydro-lyase | 5-methyl-3-hydroxy-hexanoyl-ACP -> 5-methyl-trans-hex-2-enoyl-ACP + H2O | cytosol | 4.2.1.59 | - | -
5-methyl-trans-hex-2-enoyl-ACPNAD+ oxidoreductase (A-specific) | 5-methyl-trans-hex-2-enoyl-ACP + H+ + NADH -> 5-methyl-hexanoyl-ACP + NAD+ | cytosol | 1.3.1.9 | SMG_RS10700 | -
5-methyl-hexanoyl-ACPmalonyl-[acyl-carrier-protein] C-acyltransferase (decarboxylating) | 5-methyl-hexanoyl-ACP + H+ + Malonyl-[acyl-carrier protein] -> 7-methyl-3-oxo-octanoyl-ACP + acyl carrier protein + CO2 | cytosol | 2.3.1.41 | SMG_RS19315 and SMG_RS19295 | -
7-methyl-3-oxo-octanoyl-ACPNADP+ oxidoreductase | 7-methyl-3-oxo-octanoyl-ACP + H+ + NADPH <-> 7-methyl-3-hydroxy-octanoyl-ACP + NADP+ | cytosol | 1.1.1.100 | SMG_RS14440 or SMG_RS04725 or SMG_RS19310 | -
7-methyl-3-hydroxy-octanoyl-ACP hydro-lyase | 7-methyl-3-hydroxy-octanoyl-ACP -> 7-methyl-trans-oct-2-enoyl-ACP + H2O | cytosol | 4.2.1.59 | - | -
7-methyl-trans-oct-2-enoyl-ACPNAD+ oxidoreductase (A-specific) | 7-methyl-trans-oct-2-enoyl-ACP + H+ + NADH -> 7-methyl-octanoyl-ACP + NAD+ | cytosol | 1.3.1.9 | SMG_RS10700 | -
7-methyl-octanoyl-ACPmalonyl-[acyl-carrier-protein] C-acyltransferase (decarboxylating) | 7-methyl-octanoyl-ACP + H+ + Malonyl-[acyl-carrier protein] -> 9-methyl-3-oxo-decanoyl-ACP + acyl carrier protein + CO2 | cytosol | 2.3.1.41 | SMG_RS19315 and SMG_RS19295 | -
9-methyl-3-oxo-decanoyl-ACPNADP+ oxidoreductase | 9-methyl-3-oxo-decanoyl-ACP + H+ + NADPH <-> 9-methyl-3-hydroxy-decanoyl-ACP + NADP+ | cytosol | 1.1.1.100 | SMG_RS14440 or SMG_RS19310 or SMG_RS04725 | -
9-methyl-3-hydroxy-decanoyl-ACP hydro-lyase | 9-methyl-3-hydroxy-decanoyl-ACP -> 9-methyl-trans-dec-2-enoyl-ACP + H2O | cytosol | 4.2.1.59 | - | -
9-methyl-trans-dec-2-enoyl-ACPNAD+ oxidoreductase (A-specific) | 9-methyl-trans-dec-2-enoyl-ACP + H+ + NADH -> 9-methyl-decanoyl-ACP + NAD+ | cytosol | 1.3.1.9 | SMG_RS10700 | -
9-methyl-decanoyl-ACPmalonyl-[acyl-carrier-protein] C-acyltransferase (decarboxylating) | 9-methyl-decanoyl-ACP + H+ + Malonyl-[acyl-carrier protein] -> 11-methyl-3-oxo-dodecanoyl-ACP + acyl carrier protein + CO2 | cytosol | 2.3.1.41 | SMG_RS19295 and SMG_RS19315 | -
11-methyl-3-oxo-dodecanoyl-ACPNADP+ oxidoreductase | 11-methyl-3-oxo-dodecanoyl-ACP + H+ + NADPH <-> 11-methyl-3-hydroxy-dodecanoyl-ACP + NADP+ | cytosol | 1.1.1.100 | SMG_RS14440 or SMG_RS04725 or SMG_RS19310 | -
11-methyl-3-hydroxy-dodecanoyl-ACP hydro-lyase | 11-methyl-3-hydroxy-dodecanoyl-ACP -> 11-methyl-trans-dodec-2-enoyl-ACP + H2O | cytosol | 4.2.1.59 | - | -
11-methyl-trans-dodec-2-enoyl-ACPNAD+ oxidoreductase (A-specific) | 11-methyl-trans-dodec-2-enoyl-ACP + H+ + NADH -> 11-methyl-dodecanoyl-ACP + NAD+ | cytosol | 1.3.1.9 | SMG_RS10700 | -
11-methyl-dodecanoyl-ACPmalonyl-[acyl-carrier-protein] C-acyltransferase (decarboxylating) | 11-methyl-dodecanoyl-ACP + H+ + Malonyl-[acyl-carrier protein] -> 13-methyl-3-oxo-tetra-decanoyl-ACP + acyl carrier protein + CO2 | cytosol | 2.3.1.41 | SMG_RS19315 and SMG_RS19295 | -
13-methyl-3-oxo-tetra-decanoyl-ACPNADP+ oxidoreductase | 13-methyl-3-oxo-tetra-decanoyl-ACP + H+ + NADPH <-> 13-methyl-3-hydroxy-tetra-decanoyl-ACP + NADP+ | cytosol | 1.1.1.100 | SMG_RS14440 or SMG_RS04725 or SMG_RS19310 | -
13-methyl-3-hydroxy-tetra-decanoyl-ACP hydro-lyase | 13-methyl-3-hydroxy-tetra-decanoyl-ACP -> 13-methyl-trans-tetra-dec-2-enoyl-ACP + H2O | cytosol | 4.2.1.59 | - | -
13-methyl-trans-tetra-dec-2-enoyl-ACPNAD+ oxidoreductase (A-specific) | 13-methyl-trans-tetra-dec-2-enoyl-ACP + H+ + NADH -> 13-methyl-tetra-decanoyl-ACP + NAD+ | cytosol | 1.3.1.9 | SMG_RS10700 | -
13-methyl-tetra-decanoyl-ACPmalonyl-[acyl-carrier-protein] C-acyltransferase (decarboxylating) | 13-methyl-tetra-decanoyl-ACP + H+ + Malonyl-[acyl-carrier protein] -> 15-methyl-3-oxo-hexa-decanoyl-ACP + acyl carrier protein + CO2 | cytosol | 2.3.1.41 | SMG_RS19315 and SMG_RS19295 | -
15-methyl-3-oxo-hexa-decanoyl-ACPNADP+ oxidoreductase | 15-methyl-3-oxo-hexa-decanoyl-ACP + H+ + NADPH <-> 15-methyl-3-hydroxy-hexa-decanoyl-ACP + NADP+ | cytosol | 1.1.1.100 | SMG_RS14440 or SMG_RS19310 or SMG_RS04725 | -
15-methyl-3-hydroxy-hexa-decanoyl-ACP hydro-lyase | 15-methyl-3-hydroxy-hexa-decanoyl-ACP -> 15-methyl-trans-hexa-dec-2-enoyl-ACP + H2O | cytosol | 4.2.1.59 | - | -
15-methyl-trans-hexa-dec-2-enoyl-ACPNAD+ oxidoreductase (A-specific) | 15-methyl-trans-hexa-dec-2-enoyl-ACP + H+ + NADH -> 15-methyl-hexa-decanoyl-ACP + NAD+ | cytosol | 1.3.1.9 | SMG_RS10700 | -
4-methyl-3-oxo-hexanoyl-ACPmalonyl-[acyl-carrier-protein] C-acyltransferase (decarboxylating) | 2-methylbutanoyl-ACP,2-methylbutyryl-ACP + H+ + Malonyl-[acyl-carrier protein] -> 4-methyl-3-oxo-hexanoyl-ACP + acyl carrier protein + CO2 | cytosol | 2.3.1.41 | SMG_RS19295 and SMG_RS19315 | -
4-methyl-3-oxo-hexanoyl-ACPNADP+ oxidoreductase | 4-methyl-3-oxo-hexanoyl-ACP + H+ + NADPH <-> 4-methyl-3-hydroxy-hexanoyl-ACP + NADP+ | cytosol | 1.1.1.100 | SMG_RS14440 or SMG_RS04725 or SMG_RS19310 | -
4-methyl-3-hydroxy-hexanoyl-ACP hydro-lyase | 4-methyl-3-hydroxy-hexanoyl-ACP -> 4-methyl-trans-hex-2-enoyl-ACP + H2O | cytosol | 4.2.1.59 | - | -
4-methyl-trans-hex-2-enoyl-ACPNAD+ oxidoreductase (A-specific) | 4-methyl-trans-hex-2-enoyl-ACP + H+ + NADH -> 4-methyl-hexanoyl-ACP + NAD+ | cytosol | 1.3.1.9 | SMG_RS10700 | -
4-methyl-hexanoyl-ACPmalonyl-[acyl-carrier-protein] C-acyltransferase (decarboxylating) | 4-methyl-hexanoyl-ACP + H+ + Malonyl-[acyl-carrier protein] -> 6-methyl-3-oxo-octanoyl-ACP + acyl carrier protein + CO2 | cytosol | 2.3.1.41 | SMG_RS19315 and SMG_RS19295 | -
6-methyl-3-oxo-octanoyl-ACPNADP+ oxidoreductase | 6-methyl-3-oxo-octanoyl-ACP + H+ + NADPH <-> 6-methyl-3-hydroxy-octanoyl-ACP + NADP+ | cytosol | 1.1.1.100 | SMG_RS14440 or SMG_RS04725 or SMG_RS19310 | -
6-methyl-3-hydroxy-octanoyl-ACP hydro-lyase | 6-methyl-3-hydroxy-octanoyl-ACP -> 6-methyl-trans-oct-2-enoyl-ACP + H2O | cytosol | 4.2.1.59 | - | -
6-methyl-trans-oct-2-enoyl-ACPNAD+ oxidoreductase (A-specific) | 6-methyl-trans-oct-2-enoyl-ACP + H+ + NADH -> 6-methyl-octanoyl-ACP + NAD+ | cytosol | 1.3.1.9 | SMG_RS10700 | -
6-methyl-octanoyl-ACPmalonyl-[acyl-carrier-protein] C-acyltransferase (decarboxylating) | 6-methyl-octanoyl-ACP + H+ + Malonyl-[acyl-carrier protein] -> 8-methyl-3-oxo-decanoyl-ACP + acyl carrier protein + CO2 | cytosol | 2.3.1.41 | SMG_RS19315 and SMG_RS19295 | -
8-methyl-3-oxo-decanoyl-ACPNADP+ oxidoreductase | 8-methyl-3-oxo-decanoyl-ACP + H+ + NADPH <-> 8-methyl-3-hydroxy-decanoyl-ACP + NADP+ | cytosol | 1.1.1.100 | SMG_RS19310 or SMG_RS04725 or SMG_RS14440 | -
8-methyl-3-hydroxy-decanoyl-ACP hydro-lyase | 8-methyl-3-hydroxy-decanoyl-ACP -> 8-methyl-trans-dec-2-enoyl-ACP + H2O | cytosol | 4.2.1.59 | - | -
8-methyl-trans-dec-2-enoyl-ACPNAD+ oxidoreductase (A-specific) | 8-methyl-trans-dec-2-enoyl-ACP + H+ + NADH -> 8-methyl-decanoyl-ACP + NAD+ | cytosol | 1.3.1.9 | SMG_RS10700 | -
8-methyl-decanoyl-ACPmalonyl-[acyl-carrier-protein] C-acyltransferase (decarboxylating) | 8-methyl-decanoyl-ACP + H+ + Malonyl-[acyl-carrier protein] -> 10-methyl-3-oxo-dodecanoyl-ACP + acyl carrier protein + CO2 | cytosol | 2.3.1.41 | SMG_RS19315 and SMG_RS19295 | -
10-methyl-3-oxo-dodecanoyl-ACPNADP+ oxidoreductase | 10-methyl-3-oxo-dodecanoyl-ACP + H+ + NADPH <-> 10-methyl-3-hydroxy-dodecanoyl-ACP + NADP+ | cytosol | 1.1.1.100 | SMG_RS04725 or SMG_RS19310 or SMG_RS14440 | -
10-methyl-3-hydroxy-dodecanoyl-ACP hydro-lyase | 10-methyl-3-hydroxy-dodecanoyl-ACP -> 10-methyl-trans-dodec-2-enoyl-ACP + H2O | cytosol | 4.2.1.59 | - | -
10-methyl-trans-dodec-2-enoyl-ACPNAD+ oxidoreductase (A-specific) | 10-methyl-trans-dodec-2-enoyl-ACP + H+ + NADH -> 10-methyl-dodecanoyl-ACP + NAD+ | cytosol | 1.3.1.9 | SMG_RS10700 | -
10-methyl-dodecanoyl-ACPmalonyl-[acyl-carrier-protein] C-acyltransferase (decarboxylating) | 10-methyl-dodecanoyl-ACP + H+ + Malonyl-[acyl-carrier protein] -> 12-methyl-3-oxo-tetra-decanoyl-ACP + acyl carrier protein + CO2 | cytosol | 2.3.1.41 | SMG_RS19295 and SMG_RS19315 | -
12-methyl-3-oxo-tetra-decanoyl-ACPNADP+ oxidoreductase | 12-methyl-3-oxo-tetra-decanoyl-ACP + H+ + NADPH <-> 12-methyl-3-hydroxy-tetra-decanoyl-ACP + NADP+ | cytosol | 1.1.1.100 | SMG_RS14440 or SMG_RS19310 or SMG_RS04725 | -
12-methyl-3-hydroxy-tetra-decanoyl-ACP hydro-lyase | 12-methyl-3-hydroxy-tetra-decanoyl-ACP -> 12-methyl-trans-tetra-dec-2-enoyl-ACP + H2O | cytosol | 4.2.1.59 | - | -
12-methyl-trans-tetra-dec-2-enoyl-ACPNAD+ oxidoreductase (A-specific) | 12-methyl-trans-tetra-dec-2-enoyl-ACP + H+ + NADH -> 12-methyl-tetra-decanoyl-ACP + NAD+ | cytosol | 1.3.1.9 | SMG_RS10700 | -
12-methyl-tetra-decanoyl-ACPmalonyl-[acyl-carrier-protein] C-acyltransferase (decarboxylating) | 12-methyl-tetra-decanoyl-ACP + H+ + Malonyl-[acyl-carrier protein] -> 14-methyl-3-oxo-hexa-decanoyl-ACP + acyl carrier protein + CO2 | cytosol | 2.3.1.41 | SMG_RS19295 and SMG_RS19315 | -
14-methyl-3-oxo-hexa-decanoyl-ACPNADP+ oxidoreductase | 14-methyl-3-oxo-hexa-decanoyl-ACP + H+ + NADPH <-> 14-methyl-3-hydroxy-hexa-decanoyl-ACP + NADP+ | cytosol | 1.1.1.100 | SMG_RS19310 or SMG_RS04725 or SMG_RS14440 | -
14-methyl-3-hydroxy-hexa-decanoyl-ACP hydro-lyase | 14-methyl-3-hydroxy-hexa-decanoyl-ACP -> 14-methyl-trans-hexa-dec-2-enoyl-ACP + H2O | cytosol | 4.2.1.59 | - | -
14-methyl-trans-hexa-dec-2-enoyl-ACPNAD+ oxidoreductase (A-specific) | 14-methyl-trans-hexa-dec-2-enoyl-ACP + H+ + NADH -> 14-methyl-hexa-decanoyl-ACP + NAD+ | cytosol | 1.3.1.9 | SMG_RS10700 | -
enoyl-[acyl-carrier-protein] reductase (NADH) (n-C10:0) | H+ + NADH + trans-Dec-2-enoyl-[acyl-carrier protein] -> Decanoyl-ACP (n-C10:0ACP) + NAD+ | cytosol | 1.3.1.9 | SMG_RS10700 | -
3-oxoacyl-[acyl-carrier-protein] synthase (n-C12:0) | Decanoyl-ACP (n-C10:0ACP) + H+ + Malonyl-[acyl-carrier protein] -> 3-Oxododecanoyl-[acyl-carrier protein] + acyl carrier protein + CO2 | cytosol | 2.3.1.41 | SMG_RS19295 and SMG_RS19315 | -
3-oxoacyl-[acyl-carrier-protein] reductase (n-C12:0) | 3-Oxododecanoyl-[acyl-carrier protein] + H+ + NADPH <-> (R)-3-Hydroxydodecanoyl-[acyl-carrier protein] + NADP+ | cytosol | 1.1.1.100 | SMG_RS04725 or SMG_RS19310 or SMG_RS14440 | -
10-methyl-trans-undec-2-enoyl-ACPNAD+ oxidoreductase (A-specific) | 10-methyl-trans-undec-2-enoyl-ACP + H+ + NADH -> 10-methyl-undecanoyl-ACP + NAD+ | cytosol | 1.3.1.9 | SMG_RS10700 | -
10-methyl-undecanoyl-ACPmalonyl-[acyl-carrier-protein] C-acyltransferase (decarboxylating) | 10-methyl-undecanoyl-ACP + H+ + Malonyl-[acyl-carrier protein] -> 12-methyl-3-oxo-tridecanoyl-ACP + acyl carrier protein + CO2 | cytosol | 2.3.1.41 | SMG_RS19295 and SMG_RS19315 | -
12-methyl-3-oxo-tridecanoyl-ACPNADP+ oxidoreductase | 12-methyl-3-oxo-tridecanoyl-ACP + H+ + NADPH <-> 12-methyl-3-hydroxy-tridecanoyl-ACP + NADP+ | cytosol | 1.1.1.100 | SMG_RS14440 or SMG_RS04725 or SMG_RS19310 | -
enoyl-[acyl-carrier-protein] reductase (NADH) (n-C12:0) | H+ + NADH + trans-Dodec-2-enoyl-[acyl-carrier protein] -> Dodecanoyl-ACP (n-C12:0ACP) + NAD+ | cytosol | 1.3.1.9 | SMG_RS10700 | -
3-oxoacyl-[acyl-carrier-protein] synthase (n-C14:0) | Dodecanoyl-ACP (n-C12:0ACP) + H+ + Malonyl-[acyl-carrier protein] -> 3-Oxotetradecanoyl-[acyl-carrier protein] + acyl carrier protein + CO2 | cytosol | 2.3.1.41 | SMG_RS19295 and SMG_RS19315 | -
3-oxoacyl-[acyl-carrier-protein] reductase (n-C14:0) | 3-Oxotetradecanoyl-[acyl-carrier protein] + H+ + NADPH <-> (R)-3-Hydroxytetradecanoyl-[acyl-carrier protein] + NADP+ | cytosol | 1.1.1.100 | SMG_RS14440 or SMG_RS19310 or SMG_RS04725 | -
12-methyl-trans-tridec-2-enoyl-ACPNAD+ oxidoreductase (A-specific) | 12-methyl-trans-tridec-2-enoyl-ACP + H+ + NADH -> 12-methyl-tridecanoyl-ACP + NAD+ | cytosol | 1.3.1.9 | SMG_RS10700 | -
12-methyl-tridecanoyl-ACPmalonyl-[acyl-carrier-protein] C-acyltransferase (decarboxylating) | 12-methyl-tridecanoyl-ACP + H+ + Malonyl-[acyl-carrier protein] -> 14-methyl-3-oxo-pentadecanoyl-ACP + acyl carrier protein + CO2 | cytosol | 2.3.1.41 | SMG_RS19315 and SMG_RS19295 | -
14-methyl-3-oxo-pentadecanoyl-ACPNADP+ oxidoreductase | 14-methyl-3-oxo-pentadecanoyl-ACP + H+ + NADPH <-> 14-methyl-3-hydroxy-pentadecanoyl-ACP + NADP+ | cytosol | 1.1.1.100 | SMG_RS14440 or SMG_RS04725 or SMG_RS19310 | -
enoyl-[acyl-carrier-protein] reductase (NADH) (n-C14:0) | H+ + NADH + trans-Tetradec-2-enoyl-[acyl-carrier protein] -> Myristoyl-ACP (n-C14:0ACP) + NAD+ | cytosol | 1.3.1.9 | SMG_RS10700 | -
3-oxoacyl-[acyl-carrier-protein] synthase (n-C16:0) | H+ + Malonyl-[acyl-carrier protein] + Myristoyl-ACP (n-C14:0ACP) -> 3-Oxohexadecanoyl-[acyl-carrier protein] + acyl carrier protein + CO2 | cytosol | 2.3.1.41 | SMG_RS19295 and SMG_RS19315 | -
3-oxoacyl-[acyl-carrier-protein] reductase (n-C16:0) | 3-Oxohexadecanoyl-[acyl-carrier protein] + H+ + NADPH <-> R-3-hydroxypalmitoyl-[acyl-carrier protein] + NADP+ | cytosol | 1.1.1.100 | SMG_RS14440 or SMG_RS19310 or SMG_RS04725 | -
14-methyl-trans-pentadec-2-enoyl-ACPNAD+ oxidoreductase (A-specific) | 14-methyl-trans-pentadec-2-enoyl-ACP + H+ + NADH -> 14-methyl-pentadecanoyl-ACP + NAD+ | cytosol | 1.3.1.9 | SMG_RS10700 | -
enoyl-[acyl-carrier-protein] reductase (NADH) (n-C16:0) | H+ + NADH + trans-Hexadec-2-enoyl-[acyl-carrier protein] -> NAD+ + Palmitoyl-ACP (n-C16:0ACP) | cytosol | 1.3.1.9 | SMG_RS10700 | -
3-oxoacyl-[acyl-carrier-protein] synthase (n-C18:0) | H+ + Malonyl-[acyl-carrier protein] + Palmitoyl-ACP (n-C16:0ACP) -> 3-Oxooctadecanoyl-[acyl-carrier protein] + acyl carrier protein + CO2 | cytosol | 2.3.1.41 | SMG_RS19295 and SMG_RS19315 | -
3-oxoacyl-[acyl-carrier-protein] reductase (n-C18:0) | 3-Oxooctadecanoyl-[acyl-carrier protein] + H+ + NADPH <-> (R)-3-Hydroxyoctadecanoyl-[acyl-carrier protein] + NADP+ | cytosol | 1.1.1.100 | SMG_RS04725 or SMG_RS19310 or SMG_RS14440 | -
enoyl-[acyl-carrier-protein] reductase (NADH) (n-C18:0) | H+ + NADH + trans-octadec-2-enoyl-[acyl-carrier protein] -> NAD+ + Octadecanoyl-ACP (n-C18:0ACP) | cytosol | 1.3.1.9 | SMG_RS10700 | -
enoyl-[acyl-carrier-protein] reductase (NADH) (n-C4:0) | But-2-enoyl-[acyl-carrier protein] + H+ + NADH -> Butyryl-ACP (n-C4:0ACP) + NAD+ | cytosol | 1.3.1.9 | SMG_RS10700 | -
3-oxoacyl-[acyl-carrier-protein] synthase (n-C6:0) | Butyryl-ACP (n-C4:0ACP) + H+ + Malonyl-[acyl-carrier protein] -> 3-Oxohexanoyl-[acyl-carrier protein] + acyl carrier protein + CO2 | cytosol | 2.3.1.41 | SMG_RS19315 and SMG_RS19295 | -
3-oxoacyl-[acyl-carrier-protein] reductase (n-C6:0) | 3-Oxohexanoyl-[acyl-carrier protein] + H+ + NADPH <-> (R)-3-Hydroxyhexanoyl-[acyl-carrier protein] + NADP+ | cytosol | 1.1.1.100 | SMG_RS14440 or SMG_RS19310 or SMG_RS04725 | -
4-methyl-trans-pent-2-enoyl-ACPNAD+ oxidoreductase (A-specific) | 4-methyl-trans-pent-2-enoyl-ACP + H+ + NADH -> 4-methyl-pentanoyl-ACP + NAD+ | cytosol | 1.3.1.9 | SMG_RS10700 | -
4-methyl-pentanoyl-ACPmalonyl-[acyl-carrier-protein] C-acyltransferase (decarboxylating) | 4-methyl-pentanoyl-ACP + H+ + Malonyl-[acyl-carrier protein] -> 6-methyl-3-oxo-heptanoyl-ACP + acyl carrier protein + CO2 | cytosol | 2.3.1.41 | SMG_RS19295 and SMG_RS19315 | -
6-methyl-3-oxo-heptanoyl-ACPNADP+ oxidoreductase | 6-methyl-3-oxo-heptanoyl-ACP + H+ + NADPH <-> 6-methyl-3-hydroxy-heptanoyl-ACP + NADP+ | cytosol | 1.1.1.100 | SMG_RS14440 or SMG_RS04725 or SMG_RS19310 | -
enoyl-[acyl-carrier-protein] reductase (NADH) (n-C6:0) | H+ + NADH + trans-Hex-2-enoyl-[acyl-carrier protein] -> Hexanoyl-ACP (n-C6:0ACP) + NAD+ | cytosol | 1.3.1.9 | SMG_RS10700 | -
3-oxoacyl-[acyl-carrier-protein] synthase (n-C8:0) | H+ + Hexanoyl-ACP (n-C6:0ACP) + Malonyl-[acyl-carrier protein] -> 3-Oxooctanoyl-[acyl-carrier protein] + acyl carrier protein + CO2 | cytosol | 2.3.1.41 | SMG_RS19295 and SMG_RS19315 | -
3-oxoacyl-[acyl-carrier-protein] reductase (n-C8:0) | 3-Oxooctanoyl-[acyl-carrier protein] + H+ + NADPH <-> (R)-3-Hydroxyoctanoyl-[acyl-carrier protein] + NADP+ | cytosol | 1.1.1.100 | SMG_RS14440 or SMG_RS04725 or SMG_RS19310 | -
6-methyl-trans-hept-2-enoyl-ACPNAD+ oxidoreductase (A-specific) | 6-methyl-trans-hept-2-enoyl-ACP + H+ + NADH -> 6-methyl-heptanoyl-ACP + NAD+ | cytosol | 1.3.1.9 | SMG_RS10700 | -
6-methyl-heptanoyl-ACPmalonyl-[acyl-carrier-protein] C-acyltransferase (decarboxylating) | 6-methyl-heptanoyl-ACP + H+ + Malonyl-[acyl-carrier protein] -> 8-methyl-3-oxo-nonanoyl-ACP + acyl carrier protein + CO2 | cytosol | 2.3.1.41 | SMG_RS19295 and SMG_RS19315 | -
8-methyl-3-oxo-nonanoyl-ACPNADP+ oxidoreductase | 8-methyl-3-oxo-nonanoyl-ACP + H+ + NADPH <-> 8-methyl-3-hydroxy-nonanoyl-ACP + NADP+ | cytosol | 1.1.1.100 | SMG_RS14440 or SMG_RS19310 or SMG_RS04725 | -
enoyl-[acyl-carrier-protein] reductase (NADH) (n-C8:0) | H+ + NADH + trans-Oct-2-enoyl-[acyl-carrier protein] -> NAD+ + Octanoyl-ACP (n-C8:0ACP) | cytosol | 1.3.1.9 | SMG_RS10700 | -
3-oxoacyl-[acyl-carrier-protein] synthase (n-C10:0) | H+ + Malonyl-[acyl-carrier protein] + Octanoyl-ACP (n-C8:0ACP) -> 3-Oxodecanoyl-[acyl-carrier protein] + acyl carrier protein + CO2 | cytosol | 2.3.1.41 | SMG_RS19295 and SMG_RS19315 | -
3-oxoacyl-[acyl-carrier-protein] reductase (n-C10:0) | 3-Oxodecanoyl-[acyl-carrier protein] + H+ + NADPH <-> (R)-3-Hydroxydecanoyl-[acyl-carrier protein] + NADP+ | cytosol | 1.1.1.100 | SMG_RS04725 or SMG_RS19310 or SMG_RS14440 | -
8-methyl-trans-non-2-enoyl-ACPNAD+ oxidoreductase (A-specific) | 8-methyl-trans-non-2-enoyl-ACP + H+ + NADH -> 8-methyl-nonanoyl-ACP + NAD+ | cytosol | 1.3.1.9 | SMG_RS10700 | -
8-methyl-nonanoyl-ACPmalonyl-[acyl-carrier-protein] C-acyltransferase (decarboxylating) | 8-methyl-nonanoyl-ACP + H+ + Malonyl-[acyl-carrier protein] -> 10-methyl-3-oxo-undecanoyl-ACP + acyl carrier protein + CO2 | cytosol | 2.3.1.41 | SMG_RS19315 and SMG_RS19295 | -
10-methyl-3-oxo-undecanoyl-ACPNADP+ oxidoreductase | 10-methyl-3-oxo-undecanoyl-ACP + H+ + NADPH <-> 10-methyl-3-hydroxy-undecanoyl-ACP + NADP+ | cytosol | 1.1.1.100 | SMG_RS14440 or SMG_RS04725 or SMG_RS19310 | -
Fatty-Acid- Coenzyme A Ligase (Tetradecanoate) | ATP + CoA + tetradecanoate (n-C14:0) -> AMP + Diphosphate + Tetradecanoyl-CoA (n-C14:0CoA) | cytosol | 6.2.1.3 | SMG_RS10190 or SMG_RS14435 | -
C160 Fatty Acid Activation | ATP + CoA + Hexadecanoate (n-C16:0) -> AMP + Palmitoyl-CoA (n-C16:0CoA) + Diphosphate | cytosol | 6.2.1.3 | SMG_RS10190 or SMG_RS14435 | -
Fatty-Acid- Coenzyme A Ligase (Hexadecenoate) | ATP + CoA + Hexadecenoate (n-C16:1) <-> AMP + Hexadecenoyl-CoA (n-C16:1CoA) + Diphosphate | cytosol | - | SMG_RS14435 or SMG_RS10190 | -
C180 Fatty Acid Activation | ATP + CoA + octadecanoate (n-C18:0) -> AMP + Diphosphate + Stearoyl-CoA (n-C18:0CoA) | cytosol | 6.2.1.3 | SMG_RS14435 or SMG_RS10190 | -
C181 Fatty Acid Activation | ATP + CoA + octadecenoate (n-C18:1) -> AMP + Octadecenoyl-CoA (n-C18:1CoA) + Diphosphate | cytosol | 6.2.1.3 | SMG_RS10190 or SMG_RS14435 | -
fatty-acid--CoA ligase (ANTEISO15) | ATP + CoA + Fatty acid (Anteiso-C15:0) <-> fa4coa,Anteiso-C15:0 CoA Anteisopentadecanoyl-CoA + AMP + Diphosphate | cytosol | 6.2.1.3 | SMG_RS10190 or SMG_RS14435 | -
fatty-acid--CoA ligase (ANTEISO17) | ATP + CoA + Fatty acid (Anteiso-C17:0) <-> fa12coa,Anteiso-C17:0 CoA Anteisoheptadecanoyl-CoA + AMP + Diphosphate | cytosol | 6.2.1.3 | SMG_RS14435 or SMG_RS10190 | -
fatty-acid--CoA ligase (ISO14) | ATP + CoA + Fatty acid (Iso-C14:0) <-> AMP + fa1coa,Iso-C14:0 CoA Isotetradecanoyl-CoA + Diphosphate | cytosol | 6.2.1.3 | SMG_RS14435 or SMG_RS10190 | -
fatty-acid--CoA ligase (ISO15) | ATP + CoA + Fatty acid (Iso-C15:0) <-> AMP + fa3coa,Iso-C15:0 CoA Isopentadecanoyl-CoA + Diphosphate | cytosol | 6.2.1.3 | SMG_RS14435 or SMG_RS10190 | -
fatty-acid--CoA ligase (ISO16) | ATP + CoA + Fatty acid (iso-C16:0) <-> AMP + fa6coa,Iso-C16:0 CoA Isohexadecanoyl-CoA + Diphosphate | cytosol | 6.2.1.3 | SMG_RS10190 or SMG_RS14435 | -
fatty-acid--CoA ligase (ISO17) | ATP + CoA + Fatty acid (Iso-C17:0) <-> AMP + fa11coa, Iso-C17:0 CoA Isoheptadecanoyl-CoA + Diphosphate | cytosol | 6.2.1.3 | SMG_RS14435 or SMG_RS10190 | -
beta-ketoacyl-ACP synthase | Acetyl-ACP + H+ + Malonyl-[acyl-carrier protein] -> acyl carrier protein + Acetoacetyl-ACP + CO2 | cytosol | 2.3.1.41 | SMG_RS19315 and SMG_RS19295 | -
3-oxoacyl-[acyl-carrier-protein] reductase (n-C4:0) | Acetoacetyl-ACP + H+ + NADPH <-> (3R)-3-Hydroxyacyl-[acyl-carrier protein] + NADP+ | cytosol | 1.1.1.100 | SMG_RS14440 or SMG_RS19310 or SMG_RS04725 | -

Genes: SMG_RS04725, SMG_RS19310, SMG_RS14440, SMG_RS19295, SMG_RS19315, SMG_RS10700, SMG_RS10190, SMG_RS14435